# Cardiolipin Biosynthesis CL(18:0/22:5(4Z,7Z,10Z,13Z,16Z)/14:0/16:0) (SMP0213316)

Organism: Homo sapiens
Category: Metabolite Pathway / Metabolic

## Summary
Cardiolipin (CL) is an important component of the inner mitochondrial membrane where it constitutes about 20% of the total lipid composition. It is essential for the optimal function of numerous enzymes that are involved in mitochondrial energy metabolism (Wikipedia). Cardiolipin biosynthesis occurs mainly in the mitochondria, but there also exists an alternative synthesis route for CDP-diacylglycerol that takes place in the endoplasmic reticulum. This second route may supplement this pathway. All membrane-localized enzymes are coloured dark green in the image. First, dihydroxyacetone phosphate (or glycerone phosphate) from glycolysis is used by the cytosolic enzyme glycerol-3-phosphate dehydrogenase [NAD(+)] to synthesize sn-glycerol 3-phosphate. Second, the mitochondrial outer membrane enzyme glycerol-3-phosphate acyltransferase esterifies an acyl-group to the sn-1 position of sn-glycerol 3-phosphate to form 1-acyl-sn-glycerol 3-phosphate (lysophosphatidic acid or LPA). Third, the enzyme 1-acyl-sn-glycerol-3-phosphate acyltransferase converts LPA into phosphatidic acid (PA or 1,2-diacyl-sn-glycerol 3-phosphate) by esterifying an acyl-group to the sn-2 position of the glycerol backbone. PA is then transferred to the inner mitochondrial membrane to continue cardiolipin synthesis. Fourth, magnesium-dependent phosphatidate cytidylyltransferase catalyzes the conversion of PA into CDP-diacylglycerol. Fifth, CDP-diacylglycerol--glycerol-3-phosphate 3-phosphatidyltransferase synthesizes phosphatidylglycerophosphate (PGP). Sixth, phosphatidylglycerophosphatase and protein-tyrosine phosphatase dephosphorylates PGP to form phosphatidylglycerol (PG). Last, cardiolipin synthase catalyzes the synthesis of cardiolipin by transferring a phosphatidyl group from a second CDP-diacylglycerol to PG. It requires a divalent metal cation cofactor.

## Reactions among these elements
1. Dihydroxyacetone phosphate + NADH => Glycerol 3-phosphate + NAD; catalysed by Glycerol-3-phosphate dehydrogenase [NAD(+)], cytoplasmic (GPD1)
2. LysoPA(18:0/0:0) + Osbondoyl-CoA => PA(18:0/22:5(4Z,7Z,10Z,13Z,16Z)) + Coenzyme A; catalysed by 1-Acyl-sn-glycerol-3-phosphate acyltransferase epsilon (AGPAT5)
3. Cytidine triphosphate + PA(18:0/22:5(4Z,7Z,10Z,13Z,16Z)) => Pyrophosphate + CDP-DG(18:0/22:5(4Z,7Z,10Z,13Z,16Z)); catalysed by Phosphatidate cytidylyltransferase 2 (CDS2)
4. CDP-DG(18:0/22:5(4Z,7Z,10Z,13Z,16Z)) + Glycerol 3-phosphate => PGP(18:0/22:5(4Z,7Z,10Z,13Z,16Z)) + Cytidine monophosphate; catalysed by CDP-diacylglycerol--glycerol-3-phosphate 3-phosphatidyltransferase, mitochondrial (PGS1)

## Proteins
Glycerol-3-phosphate dehydrogenase [NAD(+)], cytoplasmic (GPD1, P21695); 1-Acyl-sn-glycerol-3-phosphate acyltransferase epsilon (AGPAT5, Q9NUQ2); Phosphatidate cytidylyltransferase 2 (CDS2, O95674); CDP-diacylglycerol--glycerol-3-phosphate 3-phosphatidyltransferase, mitochondrial (PGS1, Q32NB8); Phosphatidylglycerophosphatase and protein-tyrosine phosphatase 1 (PTPMT1, Q8WUK0); Cardiolipin synthase (CRLS1, Q9UJA2); Glycerol-3-phosphate acyltransferase

## Genes in the diagram
GPAM

## Metabolites
CDP-DG(14:0/16:0); CDP-DG(18:0/22:5(4Z,7Z,10Z,13Z,16Z)); Coenzyme A; Cytidine monophosphate; Cytidine triphosphate; Dihydroxyacetone phosphate; Glycerol 3-phosphate; Heptadecanoyl-CoA; Hydrogen Ion; LysoPA(18:0/0:0); NAD; NADH; Osbondoyl-CoA; PA(18:0/22:5(4Z,7Z,10Z,13Z,16Z)); PG(16:0/16:0); PGP(18:0/22:5(4Z,7Z,10Z,13Z,16Z)); Phosphate; Pyrophosphate; Water

## References
PMID 16678169, PMID 21173190, PMID 22409430, PMID 16460752, PMID 24549054, PMID 7772607, PMID 14702039, PMID 17974005